One subsystem of blankName (saracardoso/Metabolic_Models), a genome-scale metabolic model of Homo sapiens: 4034 reactions and 586 genes (part 12 of 20).

- 13,16,19-docosatrienoic acid [lysosome] → 13,16,19-docosatrienoic acid [cytosol]. MAR09756, no gene assigned.
- 7-palmitoleic acid [lysosome] → 7-palmitoleic acid [cytosol]. MAR09757, no gene assigned.
- 8,11-eicosadienoic acid [lysosome] → 8,11-eicosadienoic acid [cytosol]. MAR09758, no gene assigned.
- 9-eicosenoic acid [lysosome] → 9-eicosenoic acid [cytosol]. MAR09759, no gene assigned.
- 9-heptadecylenic acid [lysosome] → 9-heptadecylenic acid [cytosol]. MAR09760, no gene assigned.
- adrenic acid [lysosome] → adrenic acid [cytosol]. MAR09761, no gene assigned.
- arachidonate [lysosome] → arachidonate [cytosol]. MAR09762, no gene assigned.
- behenic acid [lysosome] → behenic acid [cytosol]. MAR09763, no gene assigned.
- cerotic acid [lysosome] → cerotic acid [cytosol]. MAR09764, no gene assigned.
- cis-cetoleic acid [lysosome] → cis-cetoleic acid [cytosol]. MAR09765, no gene assigned.
- cis-erucic acid [lysosome] → cis-erucic acid [cytosol]. MAR09766, no gene assigned.
- cis-gondoic acid [lysosome] → cis-gondoic acid [cytosol]. MAR09767, no gene assigned.
- cis-vaccenic acid [lysosome] → cis-vaccenic acid [cytosol]. MAR09768, no gene assigned.
- DHA [lysosome] → DHA [cytosol]. MAR09769, no gene assigned.
- dihomo-gamma-linolenate [lysosome] → dihomo-gamma-linolenate [cytosol]. MAR09770, no gene assigned.
- DPA [lysosome] → DPA [cytosol]. MAR09771, no gene assigned.
- eicosanoate [lysosome] → eicosanoate [cytosol]. MAR09772, no gene assigned.
- elaidate [lysosome] → elaidate [cytosol]. MAR09773, no gene assigned.
- EPA [lysosome] → EPA [cytosol]. MAR09774, no gene assigned.
- gamma-linolenate [lysosome] → gamma-linolenate [cytosol]. MAR09775, no gene assigned.
- henicosanoic acid [lysosome] → henicosanoic acid [cytosol]. MAR09776, no gene assigned.
- lauric acid [lysosome] → lauric acid [cytosol]. MAR09777, no gene assigned.
- lignocerate [lysosome] → lignocerate [cytosol]. MAR09778, no gene assigned.
- linoleate [lysosome] → linoleate [cytosol]. MAR09779, no gene assigned.
- linolenate [lysosome] → linolenate [cytosol]. MAR09780, no gene assigned.
- margaric acid [lysosome] → margaric acid [cytosol]. MAR09781, no gene assigned.
- mead acid [lysosome] → mead acid [cytosol]. MAR09782, no gene assigned.
- myristic acid [lysosome] → myristic acid [cytosol]. MAR09783, no gene assigned.
- nervonic acid [lysosome] → nervonic acid [cytosol]. MAR09784, no gene assigned.
- ATP [cytosol] + H2O [cytosol] + nervonic acid [cytosol] → ADP [cytosol] + H+ [cytosol] + nervonic acid [extracellular] + Pi [cytosol]. MAR00339, encoded by ABCA1. Closed in the default model.
- nervonic acid [extracellular] → nervonic acid [cytosol]. MAR00336, encoded by SLC27A6 or FABP3 or SLC27A1 or CD36 or SLC27A3 or FABP2 or FABP1 or FABP7 or FABP5 or SLC27A4 or FABP6 or FABP4 or FABP12 or FABP9.
- Na+ [extracellular] + nervonic acid [extracellular] → Na+ [cytosol] + nervonic acid [cytosol]. MAR08947 (EC 6.2.1.-), encoded by SLC27A6 or SLC27A1 or SLC27A3 or SLC27A4. Closed in the default model.
- ATP [cytosol] + H2O [cytosol] + nervonic acid [extracellular] → ADP [cytosol] + H+ [cytosol] + nervonic acid [cytosol] + Pi [cytosol]. Transport of 15-Tetracosenoate, Diffusion, encoded by SLC27A5 or SLC27A6 or SLC27A1 or SLC27A2 or SLC27A3 or SLC27A4. PMID 16868315, 17901542, 16357361, 17495600. Closed in the default model.
- nonadecylic acid [lysosome] → nonadecylic acid [cytosol]. MAR09785, no gene assigned.
- ATP [cytosol] + H2O [cytosol] + nonadecylic acid [cytosol] → ADP [cytosol] + H+ [cytosol] + nonadecylic acid [extracellular] + Pi [cytosol]. MAR00281, encoded by ABCA1. Closed in the default model.
- nonadecylic acid [extracellular] → nonadecylic acid [cytosol]. MAR00278, encoded by SLC27A6 or FABP3 or SLC27A1 or CD36 or SLC27A3 or FABP2 or FABP1 or FABP7 or FABP5 or SLC27A4 or FABP6 or FABP4 or FABP12 or FABP9. Closed in the default model.
- oleate [lysosome] → oleate [cytosol]. MAR09786, no gene assigned.
- ATP [cytosol] + H2O [cytosol] + oleate [cytosol] → ADP [cytosol] + H+ [cytosol] + oleate [extracellular] + Pi [cytosol]. MAR00265, encoded by ABCA1. PMID 16858612.
- oleate [extracellular] → oleate [cytosol]. MAR00262, encoded by SLC27A6 or FABP3 or SLC27A1 or CD36 or SLC27A3 or FABP2 or FABP1 or FABP7 or FABP5 or SLC27A4 or FABP6 or FABP4 or FABP12 or FABP9. PMID 12883891, 12856180, 11023036, 1554704, 18021224, 4553030, 793184, 8725559, 8781017, 12739169. Closed in the default model.
- Na+ [extracellular] + oleate [extracellular] → Na+ [cytosol] + oleate [cytosol]. MAR08940 (EC 6.2.1.-), encoded by SLC27A6 or SLC27A1 or SLC27A3 or SLC27A4. Closed in the default model.
- ATP [cytosol] + CoA [cytosol] + oleate [extracellular] → AMP [cytosol] + oleoyl-CoA [cytosol] + PPi [cytosol]. Uptake of Octadecenoate, encoded by SLC27A4. PMID 10518211, 20086080, 12856180, 26635907. Closed in the default model.
- oleoyl-CoA [cytosol] ⇌ oleoyl-CoA [peroxisome]. Fatty Acid Intracellular Transport, no gene assigned.
- oleoyl-CoA [cytosol] ⇌ oleoyl-CoA [mitochondria]. Postulated Transport Reaction (EC 2.3.1.86), no gene assigned.
- omega-3-arachidonic acid [lysosome] → omega-3-arachidonic acid [cytosol]. MAR09787, no gene assigned.
- ATP [cytosol] + H2O [cytosol] + omega-3-arachidonic acid [cytosol] → ADP [cytosol] + H+ [cytosol] + omega-3-arachidonic acid [extracellular] + Pi [cytosol]. MAR00359, encoded by ABCA1. Closed in the default model.
- omega-3-arachidonic acid [extracellular] → omega-3-arachidonic acid [cytosol]. MAR00356, encoded by SLC27A6 or FABP3 or SLC27A1 or CD36 or SLC27A3 or FABP2 or FABP1 or FABP7 or FABP5 or SLC27A4 or FABP6 or FABP4 or FABP12 or FABP9.
- palmitate [lysosome] → palmitate [cytosol]. MAR09788, no gene assigned.
- palmitolate [lysosome] → palmitolate [cytosol]. MAR09789, no gene assigned.
- pentadecylic acid [lysosome] → pentadecylic acid [cytosol]. MAR09790, no gene assigned.
- ATP [cytosol] + H2O [cytosol] + pentadecylic acid [cytosol] → ADP [cytosol] + H+ [cytosol] + pentadecylic acid [extracellular] + Pi [cytosol]. MAR00215, encoded by ABCA1. Closed in the default model.
- pentadecylic acid [extracellular] → pentadecylic acid [cytosol]. MAR00212, encoded by SLC27A6 or FABP3 or SLC27A1 or CD36 or SLC27A3 or FABP2 or FABP1 or FABP7 or FABP5 or SLC27A4 or FABP6 or FABP4 or FABP12 or FABP9.
- physeteric acid [lysosome] → physeteric acid [cytosol]. MAR09791, no gene assigned.
- ATP [cytosol] + H2O [cytosol] + physeteric acid [cytosol] → ADP [cytosol] + H+ [cytosol] + physeteric acid [extracellular] + Pi [cytosol]. MAR00211, encoded by ABCA1.
- physeteric acid [extracellular] → physeteric acid [cytosol]. MAR00208, encoded by SLC27A6 or FABP3 or SLC27A1 or CD36 or SLC27A3 or FABP2 or FABP1 or FABP7 or FABP5 or SLC27A4 or FABP6 or FABP4 or FABP12 or FABP9. Closed in the default model.
- stearate [lysosome] → stearate [cytosol]. MAR09792, no gene assigned.
- ATP [cytosol] + H2O [cytosol] + stearate [cytosol] → ADP [cytosol] + H+ [cytosol] + Pi [cytosol] + stearate [extracellular]. MAR00253, encoded by ABCA1. PMID 16858612.
- stearate [extracellular] → stearate [cytosol]. MAR00248, encoded by SLC27A6 or FABP3 or SLC27A1 or CD36 or SLC27A3 or FABP2 or FABP1 or FABP7 or FABP5 or SLC27A4 or FABP6 or FABP4 or FABP12 or FABP9. PMID 12883891, 12856180, 11023036, 1554704, 18021224, 4553030, 793184, 8725559, 8781017, 12739169. Closed in the default model.
- Na+ [extracellular] + stearate [extracellular] → Na+ [cytosol] + stearate [cytosol]. MAR08941 (EC 6.2.1.-), encoded by SLC27A6 or SLC27A1 or SLC27A3 or SLC27A4. Closed in the default model.
- ATP [cytosol] + CoA [cytosol] + stearate [extracellular] → AMP [cytosol] + PPi [cytosol] + stearoyl-CoA [cytosol]. Uptake of Octadecanoate (N-C18:0), no gene assigned. PMID 10518211, 20086080, 12856180, 26635907. Closed in the default model.
- stearoyl-CoA [cytosol] ⇌ stearoyl-CoA [peroxisome]. Fatty Acid Intracellular Transport (EC 2.4.99.7), no gene assigned.
- ATP [cytosol] + H2O [cytosol] + stearoyl-CoA [cytosol] → ADP [cytosol] + H+ [cytosol] + Pi [cytosol] + stearoyl-CoA [peroxisome]. Transport of Stearoyl Coenzyme A from Cytosol to Peroxisomes, encoded by ABCD1.
- stearidonic acid [lysosome] → stearidonic acid [cytosol]. MAR09793, encoded by SLC27A5.
- ATP [cytosol] + H2O [cytosol] + stearidonic acid [cytosol] → ADP [cytosol] + H+ [cytosol] + Pi [cytosol] + stearidonic acid [extracellular]. MAR00355, encoded by ABCA1. Closed in the default model.
- stearidonic acid [extracellular] → stearidonic acid [cytosol]. MAR00352, encoded by SLC27A6 or FABP3 or SLC27A1 or CD36 or SLC27A3 or FABP2 or FABP1 or FABP7 or FABP5 or SLC27A4 or FABP6 or FABP4 or FABP12 or FABP9.
- tricosanoic acid [lysosome] → tricosanoic acid [cytosol]. MAR09794, no gene assigned.
- ATP [cytosol] + H2O [cytosol] + tricosanoic acid [cytosol] → ADP [cytosol] + H+ [cytosol] + Pi [cytosol] + tricosanoic acid [extracellular]. MAR00329, encoded by ABCA1.
- tricosanoic acid [extracellular] → tricosanoic acid [cytosol]. MAR00326, encoded by SLC27A6 or FABP3 or SLC27A1 or CD36 or SLC27A3 or FABP2 or FABP1 or FABP7 or FABP5 or SLC27A4 or FABP6 or FABP4 or FABP12 or FABP9. Closed in the default model.
- tridecylic acid [lysosome] → tridecylic acid [cytosol]. MAR09795, no gene assigned.
- ATP [cytosol] + H2O [cytosol] + tridecylic acid [cytosol] → ADP [cytosol] + H+ [cytosol] + Pi [cytosol] + tridecylic acid [extracellular]. MAR00194, encoded by ABCA1.
- tridecylic acid [extracellular] → tridecylic acid [cytosol]. MAR00191, encoded by SLC27A6 or FABP3 or SLC27A1 or CD36 or SLC27A3 or FABP2 or FABP1 or FABP7 or FABP5 or SLC27A4 or FABP6 or FABP4 or FABP12 or FABP9. Closed in the default model.
- ximenic acid [lysosome] → ximenic acid [cytosol]. MAR09796, no gene assigned.
- ATP [cytosol] + H2O [cytosol] + ximenic acid [cytosol] → ADP [cytosol] + H+ [cytosol] + Pi [cytosol] + ximenic acid [extracellular]. MAR00347, encoded by ABCA1.
- ximenic acid [extracellular] → ximenic acid [cytosol]. MAR00344, encoded by SLC27A6 or FABP3 or SLC27A1 or CD36 or SLC27A3 or FABP2 or FABP1 or FABP7 or FABP5 or SLC27A4 or FABP6 or FABP4 or FABP12 or FABP9. Closed in the default model.
- ceramide pool [cytosol] → ceramide pool [Golgi apparatus]. MAR00731, encoded by CERT1.
- CoA [cytosol] → CoA [Golgi apparatus]. MAR00732, no gene assigned. Closed in the default model.
- UDP-galactose [cytosol] + UMP [Golgi apparatus] ⇌ UDP-galactose [Golgi apparatus] + UMP [cytosol]. MAR00918, encoded by SLC35A3 or SLC35D2 or SLC35B4 or SLC35D2-HSD17B3.
- UMP [cytosol] → UMP [lysosome]. MAR07715, no gene assigned. Closed in the default model.
- UDP-glucuronate [cytosol] + UMP [Golgi apparatus] ⇌ UDP-glucuronate [Golgi apparatus] + UMP [cytosol]. MAR07204, no gene assigned.
- UDP-N-acetyl-D-galactosamine [cytosol] + UMP [Golgi apparatus] ⇌ UDP-N-acetyl-D-galactosamine [Golgi apparatus] + UMP [cytosol]. MAR07433, encoded by SLC35A2.
- UDP-N-acetylglucosamine [cytosol] + UMP [Golgi apparatus] ⇌ UDP-N-acetylglucosamine [Golgi apparatus] + UMP [cytosol]. MAR07434, encoded by SLC35D2 or SLC35D2-HSD17B3.
- UDP-glucose [cytosol] + UMP [endoplasmic reticulum] ⇌ UDP-glucose [endoplasmic reticulum] + UMP [cytosol]. MAR04879, no gene assigned. PMID 9759482.
- UDP-glucuronate [cytosol] + UMP [endoplasmic reticulum] ⇌ UDP-glucuronate [endoplasmic reticulum] + UMP [cytosol]. MAR04880, encoded by SLC35D1. PMID 9759482.
- UMP [cytosol] → UMP [endoplasmic reticulum]. MAR08859, no gene assigned. Closed in the default model.
- UDP-N-acetylglucosamine [cytosol] + UMP [endoplasmic reticulum] → UDP-N-acetylglucosamine [endoplasmic reticulum] + UMP [cytosol]. MAR04881, encoded by SLC35D2 or SLC35D2-HSD17B3. PMID 12759756, 17466261, 9759482.
- UDP-galactose [cytosol] + UMP [endoplasmic reticulum] → UDP-galactose [endoplasmic reticulum] + UMP [cytosol]. MAR06385, encoded by SLC35A2. PMID 12759756.
- H2O [cytosol] ⇌ H2O [Golgi apparatus]. MAR04892, no gene assigned.
- disialyl-T antigen [Golgi apparatus] → disialyl-T antigen [cytosol]. MAR04955, no gene assigned. Closed in the default model.
- disialyl-T antigen [cytosol] → disialyl-T antigen [extracellular]. MAR07173, no gene assigned. Closed in the default model.
- Xyl-L-Ser-[protein] [endoplasmic reticulum] → Xyl-L-Ser-[protein] [Golgi apparatus]. MAR07201, no gene assigned.
- [protein]-L-serine [cytosol] → [protein]-L-serine [Golgi apparatus]. MAR07431, no gene assigned. Closed in the default model.
- sialyl-Tn antigen [Golgi apparatus] → sialyl-Tn antigen [cytosol]. MAR07437, no gene assigned. Closed in the default model.
- sialyl-Tn antigen [cytosol] → sialyl-Tn antigen [extracellular]. MAR07184, no gene assigned. Closed in the default model.
- CMP [Golgi apparatus] + CMP-N-acetylneuraminate [cytosol] ⇌ CMP [cytosol] + CMP-N-acetylneuraminate [Golgi apparatus]. MAR07693, encoded by SLC35A1.
- PAPS [cytosol] ⇌ PAPS [Golgi apparatus]. MAR07740, encoded by SLC35B2.
- GDP [cytosol] + H+ [cytosol] ⇌ GDP [Golgi apparatus] + H+ [Golgi apparatus]. MAR07743, encoded by KPNA6 or XPO7 or XPO6.
- H+ [cytosol] ⇌ H+ [Golgi apparatus]. MAR07793, no gene assigned.
- cGMP [cytosol] → cGMP [Golgi apparatus]. MAR08084, no gene assigned. Closed in the default model.
- cAMP [cytosol] → cAMP [Golgi apparatus]. MAR08086, no gene assigned. Closed in the default model.
- gal-glcnac-gal-globoside [cytosol] → gal-glcnac-gal-globoside [Golgi apparatus]. MAR08153, no gene assigned. Closed in the default model.
- sialyl(1,3)-sialyl(2,6)-galactosylgloboside [cytosol] → sialyl(1,3)-sialyl(2,6)-galactosylgloboside [Golgi apparatus]. MAR08157, no gene assigned. Closed in the default model.
- sialyl(2,3)-sialyl(2,6)-galactosylgloboside [cytosol] → sialyl(2,3)-sialyl(2,6)-galactosylgloboside [Golgi apparatus]. MAR08160, no gene assigned. Closed in the default model.
- disialylgalactosylgloboside [cytosol] ⇌ disialylgalactosylgloboside [Golgi apparatus]. MAR08163, no gene assigned.
- beta-GalNAc-globoside [cytosol] → beta-GalNAc-globoside [Golgi apparatus]. MAR08195, no gene assigned. Closed in the default model.
- alpha-GalNAc-globoside [cytosol] ⇌ alpha-GalNAc-globoside [Golgi apparatus]. MAR08199, no gene assigned.
- D-galactosyl-N-acylsphingosine [cytosol] → D-galactosyl-N-acylsphingosine [Golgi apparatus]. MAR08205, no gene assigned. Closed in the default model.
- sulfatide galactocerebroside [cytosol] → sulfatide galactocerebroside [Golgi apparatus]. MAR08207, no gene assigned. Closed in the default model.
- digalactosylceramidesulfate [cytosol] → digalactosylceramidesulfate [Golgi apparatus]. MAR08213, no gene assigned. Closed in the default model.
- digalactosylceramide [cytosol] → digalactosylceramide [Golgi apparatus]. MAR08215, no gene assigned. Closed in the default model.
- fucosyl-galactosylgloboside [cytosol] → fucosyl-galactosylgloboside [Golgi apparatus]. MAR08222, no gene assigned. Closed in the default model.
- 9-O-acetylated-GD3 [cytosol] → 9-O-acetylated-GD3 [Golgi apparatus]. MAR08230, no gene assigned. Closed in the default model.
- 9-O-acetylated-GT3 [cytosol] → 9-O-acetylated-GT3 [Golgi apparatus]. MAR08232, no gene assigned. Closed in the default model.
- SM pool [cytosol] ⇌ SM pool [Golgi apparatus]. MAR08241, no gene assigned.
- SM pool [Golgi apparatus] → SM pool [extracellular]. Vesicle Transport of Sphingomyelin from Golgi to Extracellular, no gene assigned. Closed in the default model.
- ATP [lysosome] + H2O [lysosome] + SM pool [extracellular] → ADP [lysosome] + H+ [lysosome] + Pi [lysosome] + SM pool [lysosome]. Endocytosis of Sphingomyelin, no gene assigned. Closed in the default model.
- galgalgalthcrm heparan sulfate [cytosol] → galgalgalthcrm heparan sulfate [Golgi apparatus]. MAR08252, no gene assigned. Closed in the default model.
- fucacgalfucgalacglcgalgluside heparan sulfate [cytosol] ⇌ fucacgalfucgalacglcgalgluside heparan sulfate [Golgi apparatus]. MAR08265, no gene assigned.
- fucgalfucgalacglcgalgluside heparan sulfate [cytosol] ⇌ fucgalfucgalacglcgalgluside heparan sulfate [Golgi apparatus]. MAR08269, no gene assigned.
- glycolipid [cytosol] ⇌ glycolipid [Golgi apparatus]. MAR08272, no gene assigned.
- galfuc12gal14acglcgalgluside heparan sulfate [cytosol] → galfuc12gal14acglcgalgluside heparan sulfate [Golgi apparatus]. MAR08282, no gene assigned. Closed in the default model.
- type III A glycolipid [cytosol] → type III A glycolipid [Golgi apparatus]. MAR08289, no gene assigned. Closed in the default model.
- type IIIAb [cytosol] → type IIIAb [Golgi apparatus]. MAR08296, no gene assigned. Closed in the default model.
- galfucgalacglcgal14acglcgalgluside heparan sulfate [cytosol] → galfucgalacglcgal14acglcgalgluside heparan sulfate [Golgi apparatus]. MAR08299, no gene assigned. Closed in the default model.
- galfucgalacglcgal14acglcgalgluside heparan sulfate [Golgi apparatus] → G00083 [cytosol]. Blood Group Intracellular Transport (EC 3.2.1.23), no gene assigned. Closed in the default model.
- G00083 [cytosol] → G00083 [extracellular]. MAR09646, no gene assigned. Closed in the default model.
- galgalfucfucgalacglcgalacglcgal14acglcgalgluside heparan sulfate [cytosol] → galgalfucfucgalacglcgalacglcgal14acglcgalgluside heparan sulfate [Golgi apparatus]. MAR08303, no gene assigned. Closed in the default model.
- fucfucfucgalacglc13galacglcgal14acglcgalgluside heparan sulfate [cytosol] → fucfucfucgalacglc13galacglcgal14acglcgalgluside heparan sulfate [Golgi apparatus]. MAR08310, no gene assigned. Closed in the default model.
- fucfuc132galacglcgal14acglcgalgluside heparan sulfate [cytosol] → fucfuc132galacglcgal14acglcgalgluside heparan sulfate [Golgi apparatus]. MAR08312, no gene assigned. Closed in the default model.
- fucfucfucgalacglcgal14acglcgalgluside heparan sulfate [cytosol] → fucfucfucgalacglcgal14acglcgalgluside heparan sulfate [Golgi apparatus]. MAR08314, no gene assigned. Closed in the default model.
- IV3Neu5Ac,III4Fuc-Lc4Cer [cytosol] ⇌ IV3Neu5Ac,III4Fuc-Lc4Cer [Golgi apparatus]. MAR08320, no gene assigned.
- lacto-N-fucopentaosyl-III-ceramide [cytosol] → lacto-N-fucopentaosyl-III-ceramide [Golgi apparatus]. MAR08323, no gene assigned. Closed in the default model.
- 3,8-LD1 [cytosol] → 3,8-LD1 [Golgi apparatus]. MAR08328, no gene assigned. Closed in the default model.
- III3Fuc-nLc6Cer [cytosol] → III3Fuc-nLc6Cer [Golgi apparatus]. MAR08335, no gene assigned. Closed in the default model.
- VI3NeuAc-nLc6Cer [cytosol] → VI3NeuAc-nLc6Cer [Golgi apparatus]. MAR08338, no gene assigned. Closed in the default model.
- PAP [Golgi apparatus] → PAP [cytosol]. MAR08793, no gene assigned.
- Pi [Golgi apparatus] → Pi [cytosol]. MAR08834, no gene assigned.
- IV3NeuAc,III3Fuc-nLc4Cer [cytosol] → IV3NeuAc,III3Fuc-nLc4Cer [Golgi apparatus]. MAR08874, no gene assigned. Closed in the default model.
- GD1beta [cytosol] → GD1beta [Golgi apparatus]. MAR08880, no gene assigned. Closed in the default model.
- GD1c [cytosol] ⇌ GD1c [Golgi apparatus]. MAR08882, no gene assigned.
- GP1calpha [cytosol] ⇌ GP1calpha [Golgi apparatus]. MAR08895, no gene assigned.
- GP1c [cytosol] → GP1c [Golgi apparatus]. MAR08897, no gene assigned. Closed in the default model.
- GQ1balpha [cytosol] ⇌ GQ1balpha [Golgi apparatus]. MAR08900, no gene assigned.
- GQ1b [cytosol] → GQ1b [Golgi apparatus]. MAR08902, no gene assigned. Closed in the default model.
- GT1a [cytosol] → GT1a [Golgi apparatus]. MAR08904, no gene assigned. Closed in the default model.
- mannose [Golgi apparatus] → mannose [cytosol]. MAR08920, no gene assigned.
- AMP [Golgi apparatus] → AMP [cytosol]. MAR09665, no gene assigned. Closed in the default model.
- phosphatidate-LD-PC pool [Golgi apparatus] → phosphatidate-LD-PC pool [cytosol]. MAR09666, no gene assigned. Closed in the default model.
- phosphatidate-LD-PC pool [cytosol] → phosphatidate-LD-PC pool [mitochondria]. phosphatidate-LD-PC pool transport(Cytosol to Mitochondria), no gene assigned. Closed in the default model.
- n5m2masn [Golgi apparatus] ⇌ n5m2masn [cytosol]. MAR09667, no gene assigned.
- n5m2masn [cytosol] ⇌ n5m2masn [extracellular]. MAR09648, no gene assigned.
- glcnac-alpha-1,4-core 2 [Golgi apparatus] → glcnac-alpha-1,4-core 2 [cytosol]. MAR09668, no gene assigned. Closed in the default model.
- glcnac-alpha-1,4-core 2 [cytosol] → glcnac-alpha-1,4-core 2 [extracellular]. MAR09655, no gene assigned. Closed in the default model.
- core 5 [Golgi apparatus] → core 5 [cytosol]. MAR09669, no gene assigned. Closed in the default model.
- core 5 [cytosol] → core 5 [extracellular]. MAR09660, no gene assigned. Closed in the default model.
- core 7 [Golgi apparatus] → core 7 [cytosol]. MAR09670, no gene assigned. Closed in the default model.
- core 7 [cytosol] → core 7 [extracellular]. MAR09661, no gene assigned. Closed in the default model.
- core 8 [Golgi apparatus] → core 8 [cytosol]. MAR09671, no gene assigned. Closed in the default model.
- core 8 [cytosol] → core 8 [extracellular]. MAR09662, no gene assigned. Closed in the default model.
- G00032 [Golgi apparatus] → G00032 [extracellular]. MAR07182, no gene assigned.
- G00022 [Golgi apparatus] → G00022 [extracellular]. MAR07330, no gene assigned.
- (alpha-D-mannosyl)8-beta-D-mannosyl-diacetylchitobiosyl-L-asparagine (protein) [endoplasmic reticulum] → (alpha-D-mannosyl)8-beta-D-mannosyl-diacetylchitobiosyl-L-asparagine (protein) [Golgi apparatus]. MAR07307, no gene assigned.
- 5beta-cholestan-3alpha,7alpha,12alpha-triol [cytosol] → 5beta-cholestan-3alpha,7alpha,12alpha-triol [endoplasmic reticulum]. MAR01809, no gene assigned. Closed in the default model.
- ceramide pool [cytosol] ⇌ ceramide pool [endoplasmic reticulum]. MAR00730, encoded by VAPA or CERT1 or VAPB or CSNK1G2 or PPM1L or PRKD1. PMID 10856719.
- glucosylceramide pool [cytosol] → glucosylceramide pool [endoplasmic reticulum]. MAR00768, encoded by CERT1. PMID 10856719.
- 5(S)-HETE [cytosol] → 5(S)-HETE [endoplasmic reticulum]. MAR00966, no gene assigned. Closed in the default model.
- 5-oxo-6-trans-LTB4 [cytosol] ⇌ 5-oxo-6-trans-LTB4 [endoplasmic reticulum]. MAR01143, no gene assigned.
- 5-oxo-(6E)-12-epi-LTB4 [cytosol] ⇌ 5-oxo-(6E)-12-epi-LTB4 [endoplasmic reticulum]. MAR01189, no gene assigned.
- 10,11-dihydro-20-trihydroxy-LTB4 [endoplasmic reticulum] → 10,11-dihydro-20-trihydroxy-LTB4 [cytosol]. MAR01240, no gene assigned. Closed in the default model.
- 20-CoA-20-oxo-LTB4 [cytosol] → 20-CoA-20-oxo-LTB4 [endoplasmic reticulum]. MAR01252, no gene assigned. Closed in the default model.
- 10,11-dihydro-LTB4-CoA [cytosol] → 10,11-dihydro-LTB4-CoA [endoplasmic reticulum]. MAR01269, no gene assigned. Closed in the default model.
- 2 H+ [cytosol] + prostaglandin G1 [cytosol] → H2O [endoplasmic reticulum] + prostaglandin H1 [cytosol]. MAR01392 (EC 1.14.99.1), encoded by PTGS2 or PTGS1. Closed in the default model.
- pregnenolone [cytosol] → pregnenolone [endoplasmic reticulum]. MAR01937, no gene assigned. Closed in the default model.
- cortisol [cytosol] → cortisol [endoplasmic reticulum]. MAR01998, no gene assigned. Closed in the default model.
- estrone [cytosol] ⇌ estrone [endoplasmic reticulum]. MAR02039, no gene assigned.
- estrone-2,3-quinone [cytosol] → estrone-2,3-quinone [endoplasmic reticulum]. MAR02066, no gene assigned. Closed in the default model.
- estrone-3,4-quinone [cytosol] → estrone-3,4-quinone [endoplasmic reticulum]. MAR02081, no gene assigned. Closed in the default model.
- 17beta-estradiol-3,4-quinone [cytosol] → 17beta-estradiol-3,4-quinone [endoplasmic reticulum]. MAR02092, no gene assigned. Closed in the default model.
- 17beta-estradiol-2,3-quinone [cytosol] → 17beta-estradiol-2,3-quinone [endoplasmic reticulum]. MAR02103, no gene assigned. Closed in the default model.
- leukotriene B5 [cytosol] ⇌ leukotriene B5 [endoplasmic reticulum]. MAR02554, no gene assigned.
- 6-phospho-D-gluconate [cytosol] → 6-phospho-D-gluconate [endoplasmic reticulum]. MAR03953, no gene assigned. Closed in the default model.
- AMP [cytosol] + ATP [endoplasmic reticulum] ⇌ AMP [endoplasmic reticulum] + ATP [cytosol]. MAR04846, no gene assigned. PMID 14598172, 18406340, 9759482.
- glucose-6-phosphate [cytosol] → glucose-6-phosphate [endoplasmic reticulum]. MAR04856, encoded by GPI or SLC37A4. PMID 11879177, 12062448. Closed in the default model.
- ribose-5-phosphate [cytosol] ⇌ ribose-5-phosphate [endoplasmic reticulum]. MAR04876, no gene assigned.
- ribulose-5-phosphate [cytosol] → ribulose-5-phosphate [endoplasmic reticulum]. MAR04877, no gene assigned. PMID 16756494. Closed in the default model.
- UDP-glucose [cytosol] → UDP-glucose [endoplasmic reticulum]. MAR04878, no gene assigned. PMID 7050120. Closed in the default model.
- H2O [cytosol] ⇌ H2O [endoplasmic reticulum]. MAR04883, no gene assigned. PMID 3888072, 4684694.
- O2 [cytosol] ⇌ O2 [endoplasmic reticulum]. MAR04894, no gene assigned.
- ADP [endoplasmic reticulum] + ATP [cytosol] → ADP [cytosol] + ATP [endoplasmic reticulum]. MAR04906, encoded by NME1-NME2 or NME3 or NME4 or NME5 or NME7 or AK9 or NME6 or NME1 or NME2. PMID 1459, 18406340, 8132483, 14598172.
- CoA [cytosol] → CoA [endoplasmic reticulum]. MAR04913, no gene assigned. PMID 14598172. Closed in the default model.
- CO2 [cytosol] ⇌ CO2 [endoplasmic reticulum]. MAR04917, no gene assigned. PMID 3888072, 911815.
- CMP [cytosol] ⇌ CMP [endoplasmic reticulum]. MAR04941, no gene assigned. PMID 7325681.
- N-acetyl-D-mannosamine [endoplasmic reticulum] → N-acetyl-D-mannosamine [extracellular]. MAR05012, no gene assigned.
- apoA1 [cytosol] → apoA1 [endoplasmic reticulum]. MAR05205, no gene assigned. PMID 12006608.
- VLDL [endoplasmic reticulum] → VLDL [extracellular]. MAR05245, no gene assigned. Closed in the default model.
- VLDL → 10385 TAG-VLDL pool + VLDL remnant in the extracellular. MAR00006 (EC 3.1.1.34, 3.1.1.23), encoded by MGLL or ABHD12 or SDC1 or HSPG2 or ABHD6 or LPL or GPIHBP1. Closed in the default model.
- H2O + TAG-VLDL pool → 1,2-diacylglycerol-VLDL pool + fatty acid-VLDL pool in the extracellular. MAR00007 (EC 3.1.1.34), encoded by LPL. Closed in the default model.
- 1,2-diacylglycerol-VLDL pool + H2O → 1-acylglycerol-VLDL pool + fatty acid-VLDL pool in the extracellular. MAR00008 (EC 3.1.1.34), encoded by LPL. Closed in the default model.
- 1-acylglycerol-VLDL pool [extracellular] → 1-acylglycerol-VLDL pool [cytosol]. MAR00009, no gene assigned. Closed in the default model.
- TAG-VLDL pool [extracellular] → TAG-VLDL pool [cytosol]. Triacylglycerol Transport (EC 3.1.6.2), no gene assigned. Closed in the default model.
- TAG-VLDL pool [cytosol] → TAG-VLDL pool [extracellular]. Export of Triglyceride, no gene assigned. Closed in the default model.
- TAG-VLDL pool [cytosol] → TAG-VLDL pool [endoplasmic reticulum]. TAG-VLDL pool transport (Cytosol to Endoplasmic reticulum), no gene assigned. Closed in the default model.
- VLDL remnant [extracellular] → VLDL remnant [lysosome]. MAR05241, encoded by LDLR.
- H+ [cytosol] + Pi [cytosol] → H+ [endoplasmic reticulum] + Pi [endoplasmic reticulum]. MAR05342, encoded by SLC17A7 or SLC17A3. PMID 8691743. Closed in the default model.
- PPi [cytosol] ⇌ PPi [endoplasmic reticulum]. MAR05347, no gene assigned. PMID 3031070, 6253473.
- CDP-choline [cytosol] → CDP-choline [endoplasmic reticulum]. MAR05354, no gene assigned. Closed in the default model.
- glucose-6-phosphate [cytosol] + Pi [endoplasmic reticulum] → glucose-6-phosphate [endoplasmic reticulum] + Pi [cytosol]. MAR06386, encoded by SLC37A4. PMID 12811562.
- Na+ [cytosol] + Pi [cytosol] → Na+ [endoplasmic reticulum] + Pi [endoplasmic reticulum]. MAR06387, no gene assigned. PMID 17466261. Closed in the default model.
- Pi [endoplasmic reticulum] + PPi [cytosol] → Pi [cytosol] + PPi [endoplasmic reticulum]. MAR06388, no gene assigned. PMID 8691743. Closed in the default model.
- alpha-tocotrienol [cytosol] ⇌ alpha-tocotrienol [endoplasmic reticulum]. MAR06425, no gene assigned.
- 13-carboxy-alpha-tocotrienol [endoplasmic reticulum] → 13-carboxy-alpha-tocotrienol [cytosol]. MAR06430, no gene assigned.
- 13-carboxy-alpha-tocotrienol [cytosol] → 13-carboxy-alpha-tocotrienol [mitochondria]. MAR06431, no gene assigned.
- 13-carboxy-gamma-tocotrienol [endoplasmic reticulum] → 13-carboxy-gamma-tocotrienol [cytosol]. MAR06445, no gene assigned.
- 13-carboxy-gamma-tocotrienol [cytosol] → 13-carboxy-gamma-tocotrienol [mitochondria]. MAR06446, no gene assigned.
- gamma-tocopherol [cytosol] → gamma-tocopherol [endoplasmic reticulum]. MAR06463, no gene assigned. Closed in the default model.
- 13-carboxy-gamma-tocopherol [cytosol] → 13-carboxy-gamma-tocopherol [endoplasmic reticulum]. MAR06468, no gene assigned. Closed in the default model.
- alpha-tocopherol [cytosol] → alpha-tocopherol [endoplasmic reticulum]. MAR06475, no gene assigned. Closed in the default model.
- 13-carboxy-alpha-tocopherol [endoplasmic reticulum] → 13-carboxy-alpha-tocopherol [cytosol]. MAR06480, no gene assigned. Closed in the default model.
- 13-carboxy-alpha-tocopherol [cytosol] → 13-carboxy-alpha-tocopherol [mitochondria]. MAR06481, no gene assigned.
- dolichyl-phosphate [endoplasmic reticulum] → dolichyl-phosphate [cytosol]. MAR07257, no gene assigned.
- dolichol [cytosol] → dolichol [endoplasmic reticulum]. MAR07262, no gene assigned. Closed in the default model.
- dolichyl-phosphate-D-mannose [cytosol] → dolichyl-phosphate-D-mannose [endoplasmic reticulum]. MAR07272, no gene assigned.
- G00006 [cytosol] → G00006 [endoplasmic reticulum]. MAR07273, no gene assigned.
- SAM [cytosol] → SAM [endoplasmic reticulum]. MAR07766, no gene assigned. Closed in the default model.
- SAH [cytosol] → SAH [endoplasmic reticulum]. MAR07768, no gene assigned. Closed in the default model.
- NAD+ [endoplasmic reticulum] → NAD+ [cytosol]. MAR07772, no gene assigned. Closed in the default model.
- NADH [cytosol] → NADH [endoplasmic reticulum]. MAR07776, no gene assigned. Closed in the default model.
- NADP+ [endoplasmic reticulum] → NADP+ [cytosol]. MAR07778, no gene assigned.
- NADPH [cytosol] → NADPH [endoplasmic reticulum]. MAR07780, no gene assigned. Closed in the default model.
- FADH2 [cytosol] → FADH2 [endoplasmic reticulum]. MAR07789, no gene assigned.
- FAD [endoplasmic reticulum] → FAD [cytosol]. MAR07791, no gene assigned.
- 11-deoxycortisol [cytosol] ⇌ 11-deoxycortisol [endoplasmic reticulum]. MAR07929, no gene assigned.
- 11-deoxycorticosterone [cytosol] → 11-deoxycorticosterone [endoplasmic reticulum]. MAR07933, no gene assigned. Closed in the default model.
- pregnenolone sulfate [cytosol] → pregnenolone sulfate [endoplasmic reticulum]. MAR07947, no gene assigned. Closed in the default model.
- dehydroepiandrosterone [cytosol] ⇌ dehydroepiandrosterone [endoplasmic reticulum]. MAR07953, no gene assigned.
- testosterone [cytosol] ⇌ testosterone [endoplasmic reticulum]. MAR07956, no gene assigned.
- 6beta-hydroxytestosterone [cytosol] → 6beta-hydroxytestosterone [endoplasmic reticulum]. MAR07960, no gene assigned. Closed in the default model.
- estrone-glucuronide [cytosol] ⇌ estrone-glucuronide [endoplasmic reticulum]. MAR07963, no gene assigned.
- androsterone-glucuronide [cytosol] ⇌ androsterone-glucuronide [endoplasmic reticulum]. MAR07966, no gene assigned.
- estradiol-17beta [cytosol] → estradiol-17beta [endoplasmic reticulum]. MAR07969, no gene assigned. Closed in the default model.
- etiocholan-3alpha-ol-17-one 3-glucuronide [cytosol] ⇌ etiocholan-3alpha-ol-17-one 3-glucuronide [endoplasmic reticulum]. MAR07981, no gene assigned.
- estriol [cytosol] ⇌ estriol [endoplasmic reticulum]. MAR07983, no gene assigned.
- 16-glucuronide-estriol [cytosol] ⇌ 16-glucuronide-estriol [endoplasmic reticulum]. MAR07985, no gene assigned.
- 5-alpha-dihydrotestosterone [cytosol] ⇌ 5-alpha-dihydrotestosterone [endoplasmic reticulum]. MAR07988, no gene assigned.
- 5alpha-dihydrotestosterone-glucuronide [cytosol] ⇌ 5alpha-dihydrotestosterone-glucuronide [endoplasmic reticulum]. MAR07989, no gene assigned.
- N6,N6,N6-trimethyl-L-lysine [endoplasmic reticulum] → N6,N6,N6-trimethyl-L-lysine [cytosol]. MAR08030, no gene assigned.
- N6,N6,N6-trimethyl-L-lysine [cytosol] ⇌ N6,N6,N6-trimethyl-L-lysine [extracellular]. Transport of N6, N6, N6-Trimethyl-L-Lysine, Diffusion, no gene assigned.
- ebastine [cytosol] ⇌ ebastine [endoplasmic reticulum]. MAR08058, no gene assigned.
- hydroxylated-ebastine [cytosol] ⇌ hydroxylated-ebastine [endoplasmic reticulum]. MAR08060, no gene assigned.
- sphingosine-1-phosphate [cytosol] ⇌ sphingosine-1-phosphate [endoplasmic reticulum]. MAR08234, no gene assigned.
- sphingosine [cytosol] ⇌ sphingosine [endoplasmic reticulum]. MAR08236, no gene assigned.
- sphinganine-1-phosphate [cytosol] ⇌ sphinganine-1-phosphate [endoplasmic reticulum]. MAR08239, no gene assigned.
- L-gulono-1,4-lactone [cytosol] → L-gulono-1,4-lactone [endoplasmic reticulum]. MAR08347, no gene assigned.
- D-glucurono-6,3-lactone [cytosol] ⇌ D-glucurono-6,3-lactone [endoplasmic reticulum]. MAR08350, no gene assigned.
- L-gulonate [endoplasmic reticulum] → L-gulonate [cytosol]. MAR08351, no gene assigned.
- acetaldehyde [cytosol] ⇌ acetaldehyde [endoplasmic reticulum]. MAR08358, no gene assigned.
- glucosaminyl-acylphosphatidylinositol [cytosol] → glucosaminyl-acylphosphatidylinositol [endoplasmic reticulum]. MAR08382, no gene assigned.
- androsterone [cytosol] ⇌ androsterone [endoplasmic reticulum]. MAR08594, no gene assigned.
- retinoyl-glucuronide [endoplasmic reticulum] → retinoyl-glucuronide [cytosol]. MAR08715, no gene assigned.
- retinoyl-glucuronide [cytosol] → retinoyl-glucuronide [extracellular]. MAR08714, no gene assigned.
- 13-cis-retinoate [cytosol] → 13-cis-retinoate [endoplasmic reticulum]. MAR08716, no gene assigned.
- 13-cis-retinoyl-glucuronide [endoplasmic reticulum] → 13-cis-retinoyl-glucuronide [cytosol]. MAR08719, no gene assigned. Closed in the default model.
- 13-cis-retinoyl-glucuronide [cytosol] → 13-cis-retinoyl-glucuronide [extracellular]. MAR08718, no gene assigned.
- testosterone glucuronide [cytosol] ⇌ testosterone glucuronide [endoplasmic reticulum]. MAR08851, no gene assigned.
- thromboxane A2 [cytosol] → thromboxane A2 [endoplasmic reticulum]. MAR08855, no gene assigned. Closed in the default model.
- 4-hydroxy-17beta-estradiol [cytosol] → 4-hydroxy-17beta-estradiol [endoplasmic reticulum]. MAR08906, no gene assigned. Closed in the default model.
- mannose [endoplasmic reticulum] → mannose [cytosol]. MAR08919, no gene assigned.
- 1,2-diacylglycerol-LD-PE pool [endoplasmic reticulum] → 1,2-diacylglycerol-LD-PE pool [cytosol]. MAR09625, no gene assigned.
- sulfate [endoplasmic reticulum] → sulfate [cytosol]. MAR09626, no gene assigned. Closed in the default model.
- LacCer pool [endoplasmic reticulum] ⇌ LacCer pool [cytosol]. MAR09627, no gene assigned.
- LacCer pool [cytosol] ⇌ LacCer pool [extracellular]. MAR09640, no gene assigned.
- LacCer pool [cytosol] ⇌ LacCer pool [lysosome]. MAR08202, no gene assigned.
- LacCer pool [cytosol] ⇌ LacCer pool [Golgi apparatus]. MAR08145, no gene assigned.
- GSSG [endoplasmic reticulum] ⇌ GSSG [cytosol]. MAR09628, no gene assigned.
- ATP [cytosol] + GSSG [cytosol] + H2O [cytosol] → ADP [cytosol] + GSSG [extracellular] + H+ [cytosol] + Pi [cytosol]. Oxidized Glutathione Irreversible Active Transport (Rbc), no gene assigned. PMID 21749716.
- gpi_sig [endoplasmic reticulum] ⇌ gpi_sig [cytosol]. MAR09629, no gene assigned.
- gpi_sig [cytosol] ⇌ gpi_sig [extracellular]. MAR09635, no gene assigned.
- m3gacpail_prot heparan sulfate [endoplasmic reticulum] → m3gacpail_prot heparan sulfate [cytosol]. MAR09630, no gene assigned. Closed in the default model.
- m3gacpail_prot heparan sulfate [cytosol] → m3gacpail_prot heparan sulfate [extracellular]. MAR09658, no gene assigned. Closed in the default model.
- mem2emgacpail_prot heparan sulfate [endoplasmic reticulum] ⇌ mem2emgacpail_prot heparan sulfate [cytosol]. MAR09631, no gene assigned.
- mem2emgacpail_prot heparan sulfate [cytosol] ⇌ mem2emgacpail_prot heparan sulfate [extracellular]. MAR09663, no gene assigned.
- dem2emgacpail_prot heparan sulfate [endoplasmic reticulum] ⇌ dem2emgacpail_prot heparan sulfate [cytosol]. MAR09632, no gene assigned.
- dem2emgacpail_prot heparan sulfate [cytosol] ⇌ dem2emgacpail_prot heparan sulfate [extracellular]. MAR09654, no gene assigned.
- dgpi_prot heparan sulfate [endoplasmic reticulum] ⇌ dgpi_prot heparan sulfate [cytosol]. MAR09633, no gene assigned.
- dgpi_prot heparan sulfate [cytosol] ⇌ dgpi_prot heparan sulfate [extracellular]. MAR09653, no gene assigned.
- ethanolamine-phosphate [endoplasmic reticulum] ⇌ ethanolamine-phosphate [cytosol]. MAR09634, no gene assigned.
- ethanolamine-phosphate [extracellular] ⇌ ethanolamine-phosphate [cytosol]. Transport of Ethanolamine Phosphate, no gene assigned.
- deoxycholoyl-CoA [endoplasmic reticulum] ⇌ deoxycholoyl-CoA [cytosol]. MAR09716, no gene assigned.
- phosphatidate-LD-PC pool [endoplasmic reticulum] → phosphatidate-LD-PC pool [cytosol]. MAR09724, no gene assigned. Closed in the default model.
- glycophosphatidylinositol-(GPI)-anchored-protein-precursor [endoplasmic reticulum] ⇌ glycophosphatidylinositol-(GPI)-anchored-protein-precursor [cytosol]. MAR09732, no gene assigned.
- glycophosphatidylinositol-(GPI)-anchored-protein-precursor [cytosol] ⇌ glycophosphatidylinositol-(GPI)-anchored-protein-precursor [extracellular]. MAR09731, no gene assigned.
- 10-formyl-THF [cytosol] → 10-formyl-THF [mitochondria]. 10-Formyltetrahydrofolate Mitochondrial Transport via Diffusion, no gene assigned. PMID 11375437. Closed in the default model.

Subsystem: Transport reactions